aromatic biogenic amine degradation (bacteria) in an organism or community that the file does not name
Subsystem of miBC2022_Adlercreutzia_aquisgranensis_DSM108611-draft (thh32/MiMiC2), a genome-scale metabolic model of an organism or community that the file does not name. It holds 25 reactions and 1 gene.

1. 2,5-dioxopentanoate:NADP+ 5-oxidoreductase (rxn00196_c0), EC 1.2.1.3, 1.1.1.70
   H2O + NADP + 2,5-Dioxopentanoate ⇌ 2 H+ + 2-Oxoglutarate + NADPH  (cytosol)
   Genes: NODE_3_length_224018_cov_390.624977_140438_139119

2. Acetaldehyde:NAD+ oxidoreductase (rxn00506_c0), EC 1.2.1.3, 1.1.1.70
   H2O + NAD + Acetaldehyde → 2 H+ + NADH + Acetate  (cytosol)
   Genes: NODE_3_length_224018_cov_390.624977_140438_139119

3. 3-aminopropanal:NAD+ oxidoreductase (rxn00653_c0), EC 1.2.1.3, 1.1.1.70
   2 H+ + NADH + beta-Alanine ⇌ H2O + NAD + 3-Aminopropanal  (cytosol)
   Genes: NODE_3_length_224018_cov_390.624977_140438_139119

4. D-Glyceraldehyde:NAD+ oxidoreductase (rxn01286_c0), EC 1.2.1.3, 1.1.1.70
   H2O + NAD + D-Glyceraldehyde → 2 H+ + NADH + Glycerate  (cytosol)
   Genes: NODE_3_length_224018_cov_390.624977_140438_139119

5. 4-Aminobutyraldehyde:NAD+ oxidoreductase (rxn01459_c0), EC 1.2.1.3, 1.1.1.70
   H2O + NADP + 4-Aminobutanal → 2 H+ + NADPH + GABA  (cytosol)
   Genes: NODE_3_length_224018_cov_390.624977_140438_139119

6. 4-aminobutanal:NAD+ 1-oxidoreductase (rxn01851_c0), EC 1.2.1.3, 1.1.1.70
   H2O + NAD + 4-Aminobutanal → 2 H+ + NADH + GABA  (cytosol)
   Genes: NODE_3_length_224018_cov_390.624977_140438_139119

7. Indole-3-acetaldehyde:NAD+ oxidoreductase (rxn01937_c0), EC 1.2.1.3, 1.1.1.70
   H2O + NAD + Indoleacetaldehyde ⇌ 2 H+ + NADH + Indoleacetate  (cytosol)
   Genes: NODE_3_length_224018_cov_390.624977_140438_139119

8. 2-Propyn-1-al:NAD+ oxidoreductase (rxn02106_c0), EC 1.2.1.3, 1.1.1.70
   H2O + NAD + 2-Propyn-1-al ⇌ 2 H+ + NADH + Propynoate  (cytosol)
   Genes: NODE_3_length_224018_cov_390.624977_140438_139119

9. D-Glucuronolactone:NAD+ oxidoreductase (rxn02122_c0), EC 1.2.1.3, 1.1.1.70
   2 H2O + NAD + Glucurone → 3 H+ + NADH + D-Glucarate  (cytosol)
   Genes: NODE_3_length_224018_cov_390.624977_140438_139119

10. 4-Trimethylammoniobutanal:NAD+ 1-oxidoreductase (rxn02350_c0), EC 1.2.1.3, 1.1.1.70
   H2O + NAD + 4-Trimethylammoniobutanal ⇌ 2 H+ + NADH + gamma-butyrobetaine  (cytosol)
   Genes: NODE_3_length_224018_cov_390.624977_140438_139119

11. 3,4-Dihydroxyphenylacetaldehyde:NAD+ oxidoreductase (rxn02364_c0), EC 1.2.1.3, 1.1.1.70
   H2O + NAD + Protocatechuatealdehyde ⇌ 2 H+ + NADH + Homoprotocatechuate  (cytosol)
   Genes: NODE_3_length_224018_cov_390.624977_140438_139119

12. (S)-Methylmalonate semialdehyde:NAD+ oxidoreductase (rxn02729_c0), EC 1.2.1.3, 1.1.1.70
   H2O + NAD + 3-Oxo-2-methylpropanoate ⇌ 2 H+ + NADH + Methylmalonate  (cytosol)
   Genes: NODE_3_length_224018_cov_390.624977_140438_139119

13. Imidazole acetaldehyde:NAD+ oxidoreductase (rxn02853_c0), EC 1.2.1.3, 1.1.1.70
   H2O + NAD + Imidazole acetaldehyde ⇌ 2 H+ + NADH + 4-Imidazoleacetate  (cytosol)
   Genes: NODE_3_length_224018_cov_390.624977_140438_139119

14. 3alpha,7alpha-Dihydroxy-5beta-cholestan-26-al:NAD+ oxidoreductase (rxn03106_c0), EC 1.2.1.3, 1.1.1.70
   H2O + NAD + 3alpha,7alpha-Dihydroxy-5beta-cholestan-26-al ⇌ 2 H+ + NADH + 3alpha,7alpha-Dihydroxy-5beta-cholestanate  (cytosol)
   Genes: NODE_3_length_224018_cov_390.624977_140438_139119

15. 3,4-Dihydroxymandelaldehyde:NAD+ oxidoreductase (rxn03335_c0), EC 1.2.1.3, 1.1.1.70
   H2O + NAD + 3,4-Dihydroxymandelaldehyde ⇌ 2 H+ + NADH + Dihydroxymandelic acid  (cytosol)
   Genes: NODE_3_length_224018_cov_390.624977_140438_139119

16. 3-Methoxy-4-hydroxyphenylglycolaldehyde:NAD+ oxidoreductase (rxn03343_c0), EC 1.2.1.3, 1.1.1.70
   H2O + NAD + 3-Methoxy-4-hydroxyphenylglycolaldehyde ⇌ 2 H+ + NADH + Vanillylmandelic acid  (cytosol)
   Genes: NODE_3_length_224018_cov_390.624977_140438_139119

17. 5-Hydroxyindoleacetaldehyde:NAD+ oxidoreductase (rxn03354_c0), EC 1.2.1.3, 1.1.1.70
   H2O + NAD + 5-Hydroxyindoleacetaldehyde ⇌ 2 H+ + NADH + 5-Hydroxyindoleacetate  (cytosol)
   Genes: NODE_3_length_224018_cov_390.624977_140438_139119

18. N4-Acetylaminobutanal:NAD+ oxidoreductase (rxn03423_c0), EC 1.2.1.3, 1.1.1.70
   H2O + NAD + N4-Acetylaminobutanal ⇌ 2 H+ + NADH + 4-Acetamidobutanoate  (cytosol)
   Genes: NODE_3_length_224018_cov_390.624977_140438_139119

19. Chloroacetaldehyde:NAD+ oxidoreductase (rxn03598_c0), EC 1.2.1.3, 1.1.1.70
   H2O + NAD + 2-Chloroethanal ⇌ 2 H+ + NADH + Chloroacetic acid  (cytosol)
   Genes: NODE_3_length_224018_cov_390.624977_140438_139119

20. Aldehyde:NAD+ oxidoreductase (rxn04234_c0), EC 1.2.1.3, 1.1.1.70
   H2O + NAD + Perillaldehyde ⇌ 2 H+ + NADH + Perillic acid  (cytosol)
   Genes: NODE_3_length_224018_cov_390.624977_140438_139119

21. 1-octanal dehydrogenase (NAD+) (rxn09975_c0), EC 1.2.1.3, 1.1.1.70
   H2O + NAD + octanal ⇌ 2 H+ + NADH + octanoate  (cytosol)
   Genes: NODE_3_length_224018_cov_390.624977_140438_139119

22. fatty aldehyde dehydrogenase (rxn19124_c0), EC 1.2.1.3, 1.1.1.70
   H2O + NAD + 1-Octanal ⇌ 2 H+ + NADH + octanoate  (cytosol)
   Genes: NODE_3_length_224018_cov_390.624977_140438_139119

23. aldehyde dehydrogenase, putative / antiquitin, putative (rxn31363_c0), EC 1.2.1.3, 1.1.1.70
   H2O + NADP + Acetaldehyde → 2 H+ + NADPH + Acetate  (cytosol)
   Genes: NODE_3_length_224018_cov_390.624977_140438_139119

24. 3-Butyn-1-al:NAD+ oxidoreductase (rxn33160_c0), EC 1.2.1.3, 1.1.1.70
   H2O + NAD + 3-Butyn-1-al ⇌ 2 H+ + NADH + 3-Butynoate  (cytosol)
   Genes: NODE_3_length_224018_cov_390.624977_140438_139119

25. ALDEHYDE DEHYDROGENASE (rxn38862_c0), EC 1.2.1.3, 1.1.1.70
   H2O + NAD + 2-Oxopropanal → Pyruvate + 2 H+ + NADH  (cytosol)
   Genes: NODE_3_length_224018_cov_390.624977_140438_139119